Fatty acid biosynthesis in Lactococcus lactis subsp. lactis IO-1
Subsystem of Path2Models BMID000000142629, a genome-scale metabolic model of Lactococcus lactis subsp. lactis IO-1. It holds 42 reactions and 14 genes.
The model assigns no subsystems; reactions are grouped by the KEGG pathway of their KEGG reaction, so a group may be only a fragment of its pathway. Arrows are two-way because the pipeline did not curate directions.

- H(+) + NADH(2-) + trans-Hexadec-2-enoyl-[acp] <=> NAD(+) + palmitoyl-[acyl-carrier protein] in the intracellular. Hexadecanoyl-[acyl-carrier protein]:malonyl-CoA C-acyltransferase(decarboxylating, oxoacyl- and enoyl-reducing) (EC 1.3.1.9, 2.3.1.86), encoded by lilo_1770 or lilo_0455.
- CO(2) + 3-Oxostearoyl-[acp] + holo-[acyl-carrier protein] <=> carboxyacetyl-[acyl-carrier protein] + palmitoyl-[acyl-carrier protein] in the intracellular. R07762 (EC 2.3.1.179, 2.3.1.199, 2.3.1.41), encoded by lilo_0706.
- H(+) + trans-Hexadec-2-enoyl-[acp] + NADPH <=> NADP(+) + palmitoyl-[acyl-carrier protein] in the intracellular. Hexadecanoyl-[acyl-carrier protein:malonyl-CoA C-acyltransferase(decarboxylating, oxoacyl- and enoyl-reducing and thioester-hydrolysing) (EC 1.3.1.10, 2.3.1.85), encoded by lilo_0455 or lilo_1770.
- H(+) + 3-Oxostearoyl-[acp] + NADPH <=> 3-Hydroxyoctadecanoyl-[acp] + NADP(+) in the intracellular. R07763 (EC 1.1.1.100), encoded by lilo_0705 or lilo_0732 or lilo_1769.
- H2O + (2E)-Octadecenoyl-[acp] <=> 3-Hydroxyoctadecanoyl-[acp] in the intracellular. R07764 (EC 4.2.1.134), encoded by lilo_0454 or lilo_0708.
- H(+) + 3-oxopalmitoyl-[acyl-carrier protein] + NADPH <=> (3R)-3-Hydroxypalmitoyl-[acyl-carrier protein] + NADP(+) in the intracellular. (3R)-3-Hydroxypalmitoyl-[acyl-carrier-protein]:NADP+ oxidoreductase (EC 1.1.1.100, 2.3.1.85, 2.3.1.86), encoded by lilo_0705 or lilo_0732 or lilo_1769.
- H2O + trans-Hexadec-2-enoyl-[acp] <=> (3R)-3-Hydroxypalmitoyl-[acyl-carrier protein] in the intracellular. (3R)-3-Hydroxypalmitoyl-[acyl-carrier-protein] hydro-lyase (EC 2.3.1.85, 2.3.1.86, 4.2.1.59, 4.2.1.61), encoded by lilo_0454 or lilo_0708.
- H(+) + 3-Oxotetradecanoyl-[acp] + NADPH <=> (3R)-3-Hydroxytetradecanoyl-[acyl-carrier protein] + NADP(+) in the intracellular. (3R)-3-Hydroxytetradecanoyl-[acyl-carrier-protein]:NADP+ oxidoreductase (EC 1.1.1.100, 2.3.1.85, 2.3.1.86), encoded by lilo_0705 or lilo_0732 or lilo_1769.
- H2O + trans-Tetradec-2-enoyl-[acp] <=> (3R)-3-Hydroxytetradecanoyl-[acyl-carrier protein] in the intracellular. (3R)-3-Hydroxypalmitoyl-[acyl-carrier-protein] hydro-lyase (EC 2.3.1.85, 2.3.1.86, 4.2.1.59, 4.2.1.61), encoded by lilo_0454 or lilo_0708.
- H(+) + 3-Oxododecanoyl-[acp] + NADPH <=> (R)-3-Hydroxydodecanoyl-[acp] + NADP(+) in the intracellular. (3R)-3-Hydroxydodecanoyl-[acyl-carrier-protein]:NADP+ oxidoreductase (EC 1.1.1.100, 2.3.1.85, 2.3.1.86), encoded by lilo_0705 or lilo_0732 or lilo_1769.
- H2O + trans-Dodec-2-enoyl-[acp] <=> (R)-3-Hydroxydodecanoyl-[acp] in the intracellular. (3R)-3-Hydroxybutanoyl-[acyl-carrier-protein] hydro-lyase (EC 2.3.1.85, 2.3.1.86, 4.2.1.58, 4.2.1.59, 4.2.1.60, 4.2.1.61), encoded by lilo_0454 or lilo_0708.
- H(+) + 3-Oxodecanoyl-[acp] + NADPH <=> (3R)-3-Hydroxydecanoyl-[acyl-carrier protein] + NADP(+) in the intracellular. (3R)-3-Hydroxydecanoyl-[acyl-carrier-protein]:NADP+ oxidoreductase (EC 1.1.1.100, 2.3.1.85, 2.3.1.86), encoded by lilo_0705 or lilo_0732 or lilo_1769.
- H2O + trans-Dec-2-enoyl-[acp] <=> (3R)-3-Hydroxydecanoyl-[acyl-carrier protein] in the intracellular. (3R)-3-Hydroxybutanoyl-[acyl-carrier-protein] hydro-lyase (EC 2.3.1.85, 2.3.1.86, 4.2.1.58, 4.2.1.59, 4.2.1.60, 4.2.1.61), encoded by lilo_0454 or lilo_0708.
- H(+) + 3-Oxooctanoyl-[acp] + NADPH <=> (3R)-3-Hydroxyoctanoyl-[acyl-carrier protein] + NADP(+) in the intracellular. (3R)-3-Hydroxyoctanoyl-[acyl-carrier-protein]:NADP+ oxidoreductase (EC 1.1.1.100, 2.3.1.85, 2.3.1.86), encoded by lilo_0705 or lilo_0732 or lilo_1769.
- H2O + trans-Oct-2-enoyl-[acp] <=> (3R)-3-Hydroxyoctanoyl-[acyl-carrier protein] in the intracellular. (3R)-3-Hydroxybutanoyl-[acyl-carrier-protein] hydro-lyase (EC 2.3.1.85, 2.3.1.86, 4.2.1.58, 4.2.1.59, 4.2.1.61), encoded by lilo_0454 or lilo_0708.
- H(+) + 3-Oxohexanoyl-[acp] + NADPH <=> (R)-3-Hydroxyhexanoyl-[acp] + NADP(+) in the intracellular. (3R)-3-Hydroxyhexanoyl-[acyl-carrier-protein]:NADP+ oxidoreductase (EC 1.1.1.100, 2.3.1.85, 2.3.1.86), encoded by lilo_0705 or lilo_0732 or lilo_1769.
- H2O + trans-Hex-2-enoyl-[acp] <=> (R)-3-Hydroxyhexanoyl-[acp] in the intracellular. (3R)-3-Hydroxybutanoyl-[acyl-carrier-protein] hydro-lyase (EC 2.3.1.85, 2.3.1.86, 4.2.1.58, 4.2.1.59), encoded by lilo_0454 or lilo_0708.
- H(+) + acetoacetyl-[acyl-carrier protein] + NADPH <=> NADP(+) + (3R)-3-Hydroxybutanoyl-[acyl-carrier protein] in the intracellular. (3R)-3-Hydroxybutanoyl-[acyl-carrier protein]:NADP+ oxidoreductase (EC 1.1.1.100, 2.3.1.85, 2.3.1.86), encoded by lilo_0705 or lilo_0732 or lilo_1769.
- H2O + But-2-enoyl-[acyl-carrier protein] <=> (3R)-3-Hydroxybutanoyl-[acyl-carrier protein] in the intracellular. (3R)-3-Hydroxybutanoyl-[acyl-carrier-protein] hydro-lyase (EC 4.2.1.58, 4.2.1.59), encoded by lilo_0454 or lilo_0708.
- H(+) + trans-Tetradec-2-enoyl-[acp] + NADPH <=> NADP(+) + myristoyl-[acyl-carrier protein] in the intracellular. Tetradecanoyl-[acyl-carrier protein]:malonyl-CoA C-acyltransferase(decarboxylating, oxoacyl- and enoyl-reducing and thioester-hydrolysing) (EC 1.3.1.10, 2.3.1.85), encoded by lilo_0455 or lilo_1770.
- H(+) + NADH(2-) + trans-Tetradec-2-enoyl-[acp] <=> myristoyl-[acyl-carrier protein] + NAD(+) in the intracellular. Tetradecanoyl-[acyl-carrier protein]:malonyl-CoA C-acyltransferase(decarboxylating, oxoacyl- and enoyl-reducing) (EC 1.3.1.9, 2.3.1.86), encoded by lilo_1770 or lilo_0455.
- CO(2) + 3-oxopalmitoyl-[acyl-carrier protein] + holo-[acyl-carrier protein] <=> carboxyacetyl-[acyl-carrier protein] + myristoyl-[acyl-carrier protein] in the intracellular. Tetradecanoyl-[acyl-carrier protein]:malonyl-[acyl-carrier-protein] C-acyltransferase (decarboxylating) (EC 2.3.1.179, 2.3.1.180, 2.3.1.41, 2.3.1.85, 2.3.1.86), encoded by lilo_0706.
- acetyl-[acyl-carrier protein] + carboxyacetyl-[acyl-carrier protein] <=> acetoacetyl-[acyl-carrier protein] + CO(2) + holo-[acyl-carrier protein] in the intracellular. Acyl-[acyl-carrier-protein]:malonyl-[acyl-carrier-protein] C-acyltransferase (decarboxylating) (EC 2.3.1.179, 2.3.1.180, 2.3.1.41, 2.3.1.85, 2.3.1.86), encoded by lilo_0702 or lilo_0706.
- CoA + acetyl-[acyl-carrier protein] <=> acetyl-CoA(4-) + holo-[acyl-carrier protein] in the intracellular. acetyl-CoA:[acyl-carrier-protein] S-acetyltransferase (EC 2.3.1.179, 2.3.1.180, 2.3.1.38, 2.3.1.41, 2.3.1.85, 2.3.1.86), encoded by lilo_0702.
- CO(2) + 3-Oxotetradecanoyl-[acp] + holo-[acyl-carrier protein] <=> carboxyacetyl-[acyl-carrier protein] + a dodecanoyl-[acp] in the intracellular. dodecanoyl-[acyl-carrier-protein]:malonyl-[acyl-carrier-protein] C-acyltransferase (decarboxylating) (EC 2.3.1.179, 2.3.1.180, 2.3.1.41, 2.3.1.85, 2.3.1.86), encoded by lilo_0706.
- H(+) + NADH(2-) + trans-Dodec-2-enoyl-[acp] <=> a dodecanoyl-[acp] + NAD(+) in the intracellular. Dodecanoyl-[acyl-carrier protein]:malonyl-CoA C-acyltransferase(decarboxylating, oxoacyl- and enoyl-reducing) (EC 1.3.1.9, 2.3.1.86), encoded by lilo_1770 or lilo_0455.
- H(+) + trans-Dodec-2-enoyl-[acp] + NADPH <=> NADP(+) + a dodecanoyl-[acp] in the intracellular. Dodecanoyl-[acyl-carrier protein]: malonyl-CoA C-acyltransferase(decarboxylating, oxoacyl- and enoyl-reducing and thioester-hydrolysing) (EC 1.3.1.10, 2.3.1.85), encoded by lilo_0455 or lilo_1770.
- H(+) + trans-Dec-2-enoyl-[acp] + NADPH <=> decanoyl-[acyl-carrier protein] + NADP(+) in the intracellular. Decanoyl-[acyl-carrier protein]:malonyl-CoA C-acyltransferase(decarboxylating, oxoacyl- and enoyl-reducing and thioester-hydrolysing) (EC 1.3.1.10, 2.3.1.85), encoded by lilo_0455 or lilo_1770.
- H(+) + NADH(2-) + trans-Dec-2-enoyl-[acp] <=> decanoyl-[acyl-carrier protein] + NAD(+) in the intracellular. Decanoyl-[acyl-carrier protein]:malonyl-CoA C-acyltransferase(decarboxylating, oxoacyl- and enoyl-reducing) (EC 1.3.1.9, 2.3.1.86), encoded by lilo_1770 or lilo_0455.
- CO(2) + 3-Oxododecanoyl-[acp] + holo-[acyl-carrier protein] <=> decanoyl-[acyl-carrier protein] + carboxyacetyl-[acyl-carrier protein] in the intracellular. Decanoyl-[acyl-carrier protein]:malonyl-[acyl-carrier-protein] C-acyltransferase (decarboxylating) (EC 2.3.1.179, 2.3.1.180, 2.3.1.41, 2.3.1.85, 2.3.1.86), encoded by lilo_0706.
- CO(2) + 3-Oxodecanoyl-[acp] + holo-[acyl-carrier protein] <=> carboxyacetyl-[acyl-carrier protein] + octanoyl-[acyl-carrier protein] in the intracellular. Octanoyl-[acyl-carrier protein]:malonyl-[acyl-carrier-protein] C-acyltransferase (decarboxylating) (EC 2.3.1.179, 2.3.1.180, 2.3.1.41, 2.3.1.85, 2.3.1.86), encoded by lilo_0706.
- CO(2) + 3-Oxooctanoyl-[acp] + holo-[acyl-carrier protein] <=> carboxyacetyl-[acyl-carrier protein] + Hexanoyl-[acp] in the intracellular. hexanoyl-[acyl-carrier protein]:malonyl-[acyl-carrier-protein] C-acyltransferase (decarboxylating) (EC 2.3.1.179, 2.3.1.180, 2.3.1.41, 2.3.1.85, 2.3.1.86), encoded by lilo_0706.
- H(+) + NADH(2-) + trans-Hex-2-enoyl-[acp] <=> Hexanoyl-[acp] + NAD(+) in the intracellular. Hexanoyl-[acyl-carrier protein]:malonyl-CoA C-acyltransferase(decarboxylating, oxoacyl- and enoyl-reducing) (EC 1.3.1.9, 2.3.1.86), encoded by lilo_1770 or lilo_0455.
- H(+) + trans-Hex-2-enoyl-[acp] + NADPH <=> Hexanoyl-[acp] + NADP(+) in the intracellular. Hexanoyl-[acyl-carrier protein]:oxoacyl- and enoyl-reducing and thioester-hydrolysing) (EC 1.3.1.10, 2.3.1.85), encoded by lilo_0455 or lilo_1770.
- H(+) + trans-Oct-2-enoyl-[acp] + NADPH <=> NADP(+) + octanoyl-[acyl-carrier protein] in the intracellular. Octanoyl-[acyl-carrier protein]:malonyl-CoA C-acyltransferase(decarboxylating, oxoacyl- and enoyl-reducing and thioester-hydrolysing) (EC 1.3.1.10, 2.3.1.85), encoded by lilo_0455 or lilo_1770.
- H(+) + But-2-enoyl-[acyl-carrier protein] + NADPH <=> Butyryl-[acp] + NADP(+) in the intracellular. Butyryl-[acyl-carrier protein]:malonyl-CoA C-acyltransferase(decarboxylating, oxoacyl- and enoyl-reducing and thioester-hydrolysing) (EC 1.3.1.10), encoded by lilo_0455 or lilo_1770.
- H(+) + NADH(2-) + But-2-enoyl-[acyl-carrier protein] <=> Butyryl-[acp] + NAD(+) in the intracellular. Butyryl-[acyl-carrier protein]:malonyl-CoA C-acyltransferase(decarboxylating, oxoacyl- and enoyl-reducing) (EC 1.3.1.9, 2.3.1.86), encoded by lilo_1770 or lilo_0455.
- CO(2) + 3-Oxohexanoyl-[acp] + holo-[acyl-carrier protein] <=> carboxyacetyl-[acyl-carrier protein] + Butyryl-[acp] in the intracellular. butyryl-[acyl-carrier protein]:malonyl-[acyl-carrier-protein] C-acyltransferase (decarboxylating) (EC 2.3.1.179, 2.3.1.180, 2.3.1.41, 2.3.1.85, 2.3.1.86), encoded by lilo_0706.
- CoA + carboxyacetyl-[acyl-carrier protein] <=> malonyl-CoA(5-) + holo-[acyl-carrier protein] in the intracellular. Malonyl-CoA:[acyl-carrier-protein] S-malonyltransferase (EC 2.3.1.0, 2.3.1.39, 2.3.1.85, 2.3.1.86), encoded by lilo_0704.
- H(+) + malonyl-CoA(5-) + ADP + phosphate <=> acetyl-CoA(4-) + ATP + bicarbonate in the intracellular. Acetyl-CoA:carbon-dioxide ligase (ADP-forming) (EC 6.4.1.2), encoded by lilo_0707 or lilo_0709 or lilo_0710 or lilo_0711.
- H(+) + NADH(2-) + trans-Oct-2-enoyl-[acp] <=> NAD(+) + octanoyl-[acyl-carrier protein] in the intracellular. Octanoyl-[acyl-carrier protein]:malonyl-CoA C-acyltransferase(decarboxylating, oxoacyl- and enoyl-reducing) (EC 1.3.1.9, 2.3.1.86), encoded by lilo_1770 or lilo_0455.
- H(+) + NADH(2-) + (2E)-Octadecenoyl-[acp] <=> Octadecanoyl-[acyl-carrier protein] + NAD(+) in the intracellular. R07765 (EC 1.3.1.93), encoded by lilo_0455 or lilo_1770.